ec042 (PaulineGHG/aucomana): chitin degradation II (Vibrio)
Organism: an organism or community that the file does not name
3 reactions and 2 genes.

- chitin + H2O → 2 a chitodextrin in the cytosol. (1->4)-2-acetamido-2-deoxy-beta-D-glucan glycanohydrolase, encoded by EC042_1824.
- N,N',N''-triacetylchitotriose + H2O → N-Acetyl-D-glucosamine + N,N'-diacetylchitobiose in the cytosol. chitotriose β-N-acetylglucosaminidase, encoded by EC042_1177.
- N,N'-diacetylchitobiose + H2O → 2 N-Acetyl-D-glucosamine in the cytosol. N,N'-diacetylchitobiose β-N-acetylglucosaminidase, encoded by EC042_1177.